Streptomycin biosynthesis in Streptococcus pyogenes A20
Subsystem of 1235829.3 (emmamglass/Bacterial_Pathogens_GENRE_Database), a genome-scale metabolic model of Streptococcus pyogenes A20. It holds 7 reactions and 11 genes.
The model file names no subsystems; reactions are grouped by the subsystem or pathway that their identifiers have in BiGG, VMH, KEGG or MetaCyc, so a group may be only a fragment of its pathway.
Identifiers like myl:C3E77_01360 are KEGG genes, often of other species, which seem to stand in for this genome's matching genes.

reaction | equation | compartment | EC | gene rule | PMID
Hexokinase | ATP + D-Glucose <=> ADP + H+ + D-glucose-6-phosphate | cytosol | 2.7.1.1, 2.7.1.2 | myl:C3E77_01360 or fmo:C4N19_01680 or ljo:LJ_0195 or spy:SPy_1529 or pnr:AT302_01195 | -
Myo-Inositol-1(Or 4)-Monophosphatase | Inositol 3-phosphate + H2O => Phosphate + L-Inositol | cytosol | 3.1.3.25 | spy:SPy_1247 | -
myo-Inositol:NAD+ 2-oxidoreductase | L-Inositol + NAD <=> 2-Inosose + NADH + H+ | cytosol | 1.1.1.18 | mauu:NCTC10437_03750 | -
Dttp:Alpha-D-Glucose-1-Phosphate Thymidylyltransferase | Glucose-1-phosphate + TTP <=> PPi + dTDPglucose | cytosol | 2.7.7.24 | spy:SPy_0933 | -
Dtdp-Glucose 4,6-Dehydratase | dTDPglucose => dTDP-4-oxo-6-deoxy-D-glucose + H2O | cytosol | 4.2.1.46 | spz:M5005_Spy0736 | -
dTDP-4-dehydro-6-deoxy-D-glucose 3,5-epimerase | dTDP-4-oxo-6-deoxy-D-glucose <=> dTDP-4-oxo-L-rhamnose | cytosol | 5.1.3.13 | spy:SPy_0935 | -
Dtdp-4-Dehydrorhamnose Reductase | dTDP-4-oxo-L-rhamnose + NADPH + H+ <=> dTDP-rhamnose + NADP | cytosol | 1.1.1.133 | spy:SPy_0784 | -